Pathway: Purine metabolism - Streptococcus suis SC070731 (serotype 2)
KEGG pathway ssus00230
Organism: Streptococcus suis SC070731 (serotype 2) (Prokaryotes > Bacteria > Bacilli > Streptococcus)
The steps and any description are KEGG's general ones. This genome's genes are matched to them by orthology.
Class: Metabolism > Nucleotide metabolism

[Guanine ribonucleotide biosynthesis, IMP => GDP,GTP (module M00050, complete in this genome)]
1) IMP => Xanthosine 5'-phosphate. IMP + NAD+ + H2O <=> Xanthosine 5'-phosphate + NADH + H+ (R01130, EC 1.1.1.205). Catalysed by IMP dehydrogenase: NJAUSS_2000.
2) Xanthosine 5'-phosphate => GMP. ATP + Xanthosine 5'-phosphate + Ammonia <=> AMP + Diphosphate + GMP (R01230, EC 6.3.5.2). Catalysed by GMP synthase (glutamine-hydrolysing): NJAUSS_0898. Alternatively: ATP + Xanthosine 5'-phosphate + L-Glutamine + H2O <=> AMP + Diphosphate + GMP + L-Glutamate (R01231, EC 6.3.5.2). Catalysed by GMP synthase (glutamine-hydrolysing): NJAUSS_0898.
3) GMP <=> GDP. ATP + GMP <=> ADP + GDP (R00332, EC 2.7.4.8). Catalysed by guanylate kinase: NJAUSS_0390.
4) GDP <=> GTP. ATP + GDP <=> ADP + GTP (R00330, EC 2.7.4.6). Catalysed by nucleoside-diphosphate kinase: NJAUSS_0878.

[Adenine ribonucleotide biosynthesis, IMP => ADP,ATP (module M00049, complete in this genome)]
1) IMP => N6-(1,2-Dicarboxyethyl)-AMP. GTP + IMP + L-Aspartate <=> GDP + Orthophosphate + N6-(1,2-Dicarboxyethyl)-AMP (R01135, EC 6.3.4.4). Catalysed by adenylosuccinate synthase: NJAUSS_1811.
2) N6-(1,2-Dicarboxyethyl)-AMP => AMP. N6-(1,2-Dicarboxyethyl)-AMP <=> Fumarate + AMP (R01083, EC 4.3.2.2). Catalysed by adenylosuccinate lyase: NJAUSS_0055.
3) AMP <=> ADP. ATP + AMP <=> 2 ADP (R00127, EC 2.7.4.3). Catalysed by adenylate kinase: NJAUSS_0101.
4) ADP <=> ATP. ATP + NDP <=> ADP + Nucleoside triphosphate (R00331, EC 2.7.4.6). Catalysed by nucleoside-diphosphate kinase: NJAUSS_0878.

[Deoxyribonucleotide biosynthesis, ADP/GDP/CDP/UDP => dATP/dGTP/dCTP/dUTP (module M00053, complete in this genome)]
1) ADP => dADP. dADP + Thioredoxin disulfide + H2O <=> Thioredoxin + ADP (R02017, EC 1.17.4.1). Catalysed by ribonucleoside-diphosphate reductase alpha chain: NJAUSS_1116; ribonucleoside-diphosphate reductase beta chain: NJAUSS_1117.
2) dADP <=> dATP. ATP + dADP <=> ADP + dATP (R01137, EC 2.7.4.6). Catalysed by nucleoside-diphosphate kinase: NJAUSS_0878.
3) New starting compound: GDP => dGDP. dGDP + Thioredoxin disulfide + H2O <=> GDP + Thioredoxin (R02019, EC 1.17.4.1). Catalysed by ribonucleoside-diphosphate reductase alpha chain: NJAUSS_1116; ribonucleoside-diphosphate reductase beta chain: NJAUSS_1117.
4) dGDP <=> dGTP. ATP + dGDP <=> ADP + dGTP (R01857, EC 2.7.4.6). Catalysed by nucleoside-diphosphate kinase: NJAUSS_0878.
5) New starting compound: CDP => dCDP. dCDP + Thioredoxin disulfide + H2O <=> Thioredoxin + CDP (R02024, EC 1.17.4.1). Catalysed by ribonucleoside-diphosphate reductase alpha chain: NJAUSS_1116; ribonucleoside-diphosphate reductase beta chain: NJAUSS_1117.
6) dCDP => dCTP. ATP + dCDP <=> ADP + dCTP (R02326, EC 2.7.4.6). Catalysed by nucleoside-diphosphate kinase: NJAUSS_0878.
7) New starting compound: UDP => dUDP. dUDP + Thioredoxin disulfide + H2O <=> Thioredoxin + UDP (R02018, EC 1.17.4.1). Catalysed by ribonucleoside-diphosphate reductase alpha chain: NJAUSS_1116; ribonucleoside-diphosphate reductase beta chain: NJAUSS_1117.
8) dUDP => dUTP. ATP + dUDP <=> ADP + dUTP (R02331, EC 2.7.4.6). Catalysed by nucleoside-diphosphate kinase: NJAUSS_0878.

[De novo purine biosynthesis, PRPP + glutamine => IMP (module M00048, partly present)]
1) 5-Phospho-alpha-D-ribose 1-diphosphate + L-Glutamine => 5-Phosphoribosylamine. 5-Phosphoribosylamine + Diphosphate + L-Glutamate <=> L-Glutamine + 5-Phospho-alpha-D-ribose 1-diphosphate + H2O (R01072, EC 2.4.2.14). Catalysed by amidophosphoribosyltransferase: NJAUSS_0046.
2) 5-Phosphoribosylamine => 5'-Phosphoribosylglycinamide. Reaction R04144. No gene is listed for this step.
3) 5'-Phosphoribosylglycinamide => 5'-Phosphoribosyl-N-formylglycinamide. 10-Formyltetrahydrofolate + 5'-Phosphoribosylglycinamide <=> Tetrahydrofolate + 5'-Phosphoribosyl-N-formylglycinamide (R04325, EC 2.1.2.2). Catalysed by phosphoribosylglycinamide formyltransferase 1: NJAUSS_0048.
4) 5'-Phosphoribosyl-N-formylglycinamide => 2-(Formamido)-N1-(5'-phosphoribosyl)acetamidine. ATP + 5'-Phosphoribosyl-N-formylglycinamide + L-Glutamine + H2O <=> ADP + Orthophosphate + 2-(Formamido)-N1-(5'-phosphoribosyl)acetamidine + L-Glutamate (R04463, EC 6.3.5.3). Catalysed by phosphoribosylformylglycinamidine synthase: NJAUSS_0045.
5) 2-(Formamido)-N1-(5'-phosphoribosyl)acetamidine => Aminoimidazole ribotide. ATP + 2-(Formamido)-N1-(5'-phosphoribosyl)acetamidine <=> ADP + Orthophosphate + Aminoimidazole ribotide (R04208, EC 6.3.3.1). Catalysed by phosphoribosylformylglycinamidine cyclo-ligase: NJAUSS_0047.
6) Aminoimidazole ribotide => 5-Carboxyamino-1-(5-phospho-D-ribosyl)imidazole. ATP + Aminoimidazole ribotide + HCO3- <=> ADP + Orthophosphate + 5-Carboxyamino-1-(5-phospho-D-ribosyl)imidazole (R07404, EC 6.3.4.18). Catalysed by 5-(carboxyamino)imidazole ribonucleotide synthase: NJAUSS_0052.
7) 5-Carboxyamino-1-(5-phospho-D-ribosyl)imidazole <=> 1-(5-Phospho-D-ribosyl)-5-amino-4-imidazolecarboxylate (R07405, EC 5.4.99.18). Catalysed by 5-(carboxyamino)imidazole ribonucleotide mutase: NJAUSS_0051.
8) 1-(5-Phospho-D-ribosyl)-5-amino-4-imidazolecarboxylate <=> 1-(5'-Phosphoribosyl)-5-amino-4-(N-succinocarboxamide)-imidazole. ATP + 1-(5-Phospho-D-ribosyl)-5-amino-4-imidazolecarboxylate + L-Aspartate <=> ADP + Orthophosphate + 1-(5'-Phosphoribosyl)-5-amino-4-(N-succinocarboxamide)-imidazole (R04591, EC 6.3.2.6). Catalysed by phosphoribosylaminoimidazole-succinocarboxamide synthase: NJAUSS_0044.
9) 1-(5'-Phosphoribosyl)-5-amino-4-(N-succinocarboxamide)-imidazole <=> 1-(5'-Phosphoribosyl)-5-amino-4-imidazolecarboxamide. 1-(5'-Phosphoribosyl)-5-amino-4-(N-succinocarboxamide)-imidazole <=> Fumarate + 1-(5'-Phosphoribosyl)-5-amino-4-imidazolecarboxamide (R04559, EC 4.3.2.2). Catalysed by adenylosuccinate lyase: NJAUSS_0055.
10) 1-(5'-Phosphoribosyl)-5-amino-4-imidazolecarboxamide => 1-(5'-Phosphoribosyl)-5-formamido-4-imidazolecarboxamide. 10-Formyltetrahydrofolate + 1-(5'-Phosphoribosyl)-5-amino-4-imidazolecarboxamide <=> Tetrahydrofolate + 1-(5'-Phosphoribosyl)-5-formamido-4-imidazolecarboxamide (R04560, EC 2.1.2.3). Catalysed by phosphoribosylaminoimidazolecarboxamide formyltransferase / IMP cyclohydrolase: NJAUSS_0049.
11) 1-(5'-Phosphoribosyl)-5-formamido-4-imidazolecarboxamide <=> IMP. IMP + H2O <=> 1-(5'-Phosphoribosyl)-5-formamido-4-imidazolecarboxamide (R01127, EC 3.5.4.10). Catalysed by phosphoribosylaminoimidazolecarboxamide formyltransferase / IMP cyclohydrolase: NJAUSS_0049.

[Adenine ribonucleotide degradation, AMP => Urate (module M00958, partly present)]
1) AMP => IMP. Reaction R00181. No gene is listed for this step.
2) IMP => Inosine. IMP + H2O <=> Inosine + Orthophosphate (R01126, EC 3.1.3.5). Catalysed by 5'-nucleotidase: NJAUSS_1422; 2',3'-cyclic-nucleotide 2'-phosphodiesterase / 3'-nucleotidase / 5'-nucleotidase: NJAUSS_0941; 5'-nucleotidase / UDP-sugar diphosphatase: NJAUSS_1945.
3) From the substrate of step 1: AMP => Adenosine. AMP + H2O <=> Adenosine + Orthophosphate (R00183, EC 3.1.3.5). Catalysed by 5'-nucleotidase: NJAUSS_1422; 2',3'-cyclic-nucleotide 2'-phosphodiesterase / 3'-nucleotidase / 5'-nucleotidase: NJAUSS_0941; 5'-nucleotidase / UDP-sugar diphosphatase: NJAUSS_1945.
4) Adenosine => Inosine. Adenosine + H2O <=> Inosine + Ammonia (R01560, EC 3.5.4.4). Catalysed by adenosine deaminase: NJAUSS_0506.
5) Inosine <=> Hypoxanthine. Inosine + Orthophosphate <=> Hypoxanthine + alpha-D-Ribose 1-phosphate (R01863, EC 2.4.2.1). Catalysed by purine-nucleoside phosphorylase: NJAUSS_1340; purine-nucleoside phosphorylase: NJAUSS_1339.
6) Hypoxanthine => Xanthine. Reaction R01768 or R01769. No gene is listed for this step.
7) Xanthine => Urate. Reaction R02103 or R02107. No gene is listed for this step.

[Guanine ribonucleotide degradation, GMP => Urate (module M00959, partly present)]
1) GMP => Guanosine. GMP + H2O <=> Guanosine + Orthophosphate (R01227, EC 3.1.3.5). Catalysed by 5'-nucleotidase: NJAUSS_1422; 2',3'-cyclic-nucleotide 2'-phosphodiesterase / 3'-nucleotidase / 5'-nucleotidase: NJAUSS_0941; 5'-nucleotidase / UDP-sugar diphosphatase: NJAUSS_1945.
2) Guanosine <=> Guanine. Guanosine + Orthophosphate <=> Guanine + alpha-D-Ribose 1-phosphate (R02147, EC 2.4.2.1). Catalysed by purine-nucleoside phosphorylase: NJAUSS_1340; purine-nucleoside phosphorylase: NJAUSS_1339.
3) Guanine => Xanthine. Reaction R01676. No gene is listed for this step.
4) Xanthine => Urate. Reaction R02103 or R02107. No gene is listed for this step.

[Further reactions]
D-Ribose 5-phosphate => 5-Phospho-alpha-D-ribose 1-diphosphate. ATP + D-Ribose 5-phosphate <=> AMP + 5-Phospho-alpha-D-ribose 1-diphosphate (R01049, EC 2.7.6.1). Catalysed by ribose-phosphate pyrophosphokinase: NJAUSS_0994, NJAUSS_0039.
1-(5'-Phosphoribosyl)-5-amino-4-imidazolecarboxamide <=> 5-Amino-4-imidazolecarboxyamide. 1-(5'-Phosphoribosyl)-5-amino-4-imidazolecarboxamide + Diphosphate <=> 5-Amino-4-imidazolecarboxyamide + 5-Phospho-alpha-D-ribose 1-diphosphate (R04378, EC 2.4.2.7). Catalysed by adenine phosphoribosyltransferase: NJAUSS_1205.
Hypoxanthine => IMP. IMP + Diphosphate <=> Hypoxanthine + 5-Phospho-alpha-D-ribose 1-diphosphate (R01132, EC 2.4.2.8). Catalysed by hypoxanthine phosphoribosyltransferase: NJAUSS_0013.
Adenine <=> Deoxyadenosine. Deoxyadenosine + Orthophosphate <=> Adenine + 2-Deoxy-D-ribose 1-phosphate (R02557, EC 2.4.2.1). Catalysed by purine-nucleoside phosphorylase: NJAUSS_1340; purine-nucleoside phosphorylase: NJAUSS_1339.
dAMP <=> dADP. ATP + dAMP <=> ADP + dADP (R01547, EC 2.7.4.3). Catalysed by adenylate kinase: NJAUSS_0101.
dAMP <=> Deoxyadenosine. dAMP + H2O <=> Deoxyadenosine + Orthophosphate (R02088, EC 3.1.3.5). Catalysed by 5'-nucleotidase: NJAUSS_1422; 2',3'-cyclic-nucleotide 2'-phosphodiesterase / 3'-nucleotidase / 5'-nucleotidase: NJAUSS_0941; 5'-nucleotidase / UDP-sugar diphosphatase: NJAUSS_1945.
Deoxyadenosine => Deoxyinosine. Deoxyadenosine + H2O <=> Deoxyinosine + Ammonia (R02556, EC 3.5.4.4). Catalysed by adenosine deaminase: NJAUSS_0506.
Deoxyinosine <=> Hypoxanthine. Deoxyinosine + Orthophosphate <=> Hypoxanthine + 2-Deoxy-D-ribose 1-phosphate (R02748, EC 2.4.2.1). Catalysed by purine-nucleoside phosphorylase: NJAUSS_1340; purine-nucleoside phosphorylase: NJAUSS_1339.
AMP <=> Adenine. AMP + Diphosphate <=> Adenine + 5-Phospho-alpha-D-ribose 1-diphosphate (R00190, EC 2.4.2.7). Catalysed by adenine phosphoribosyltransferase: NJAUSS_1205.
Adenosine <=> Adenine. Adenosine + Orthophosphate <=> Adenine + alpha-D-Ribose 1-phosphate (R01561, EC 2.4.2.1). Catalysed by purine-nucleoside phosphorylase: NJAUSS_1340; purine-nucleoside phosphorylase: NJAUSS_1339.
Xanthine => Xanthosine 5'-phosphate. Xanthosine 5'-phosphate + Diphosphate <=> Xanthine + 5-Phospho-alpha-D-ribose 1-diphosphate (R02142, EC 2.4.2.8). Catalysed by hypoxanthine phosphoribosyltransferase: NJAUSS_0013.
Xanthosine 5'-phosphate => Xanthosine. Xanthosine 5'-phosphate + H2O <=> Xanthosine + Orthophosphate (R02719, EC 3.1.3.5). Catalysed by 5'-nucleotidase: NJAUSS_1422; 2',3'-cyclic-nucleotide 2'-phosphodiesterase / 3'-nucleotidase / 5'-nucleotidase: NJAUSS_0941; 5'-nucleotidase / UDP-sugar diphosphatase: NJAUSS_1945.
Xanthosine <=> Xanthine. Xanthosine + Orthophosphate <=> Xanthine + alpha-D-Ribose 1-phosphate (R02297, EC 2.4.2.1). Catalysed by purine-nucleoside phosphorylase: NJAUSS_1340; purine-nucleoside phosphorylase: NJAUSS_1339.
Carbamoyl phosphate => HCO3- + Ammonia. ATP + Ammonia + HCO3- <=> ADP + Carbamoyl phosphate + H2O (R00150, EC 2.7.2.2). Catalysed by carbamate kinase: NJAUSS_0690.
ATP => dATP. ATP + Formate <=> dATP + CO2 + H2O (R11634, EC 1.1.98.6). Catalysed by ribonucleoside-triphosphate reductase (formate): NJAUSS_1946.
GMP => IMP. IMP + Ammonia + NADP+ <=> GMP + NADPH + H+ (R01134, EC 1.7.1.7). Catalysed by GMP reductase: NJAUSS_0856.
Guanine => GMP. GMP + Diphosphate <=> Guanine + 5-Phospho-alpha-D-ribose 1-diphosphate (R01229, EC 2.4.2.8). Catalysed by hypoxanthine phosphoribosyltransferase: NJAUSS_0013.
dGTP => dGMP. dGTP + H2O <=> dGMP + Diphosphate (R01855, EC 3.6.1.-). Catalysed by XTP/dITP diphosphohydrolase: NJAUSS_1576.
dGMP <=> Deoxyguanosine. dGMP + H2O <=> Deoxyguanosine + Orthophosphate (R01968, EC 3.1.3.5). Catalysed by 5'-nucleotidase: NJAUSS_1422; 2',3'-cyclic-nucleotide 2'-phosphodiesterase / 3'-nucleotidase / 5'-nucleotidase: NJAUSS_0941; 5'-nucleotidase / UDP-sugar diphosphatase: NJAUSS_1945.
dGMP <=> dGDP. ATP + dGMP <=> ADP + dGDP (R02090, EC 2.7.4.8). Catalysed by guanylate kinase: NJAUSS_0390.
N6-Succino-2-amino-2'-deoxyadenylate => dZMP. N6-Succino-2-amino-2'-deoxyadenylate <=> dZMP + Fumarate (R12851, EC 4.3.2.2). Catalysed by adenylosuccinate lyase: NJAUSS_0055.
dZMP => dZDP. dZMP + ATP <=> dZDP + ADP (R12852, EC 2.7.4.8). Catalysed by guanylate kinase: NJAUSS_0390.
dZDP => dZTP. dZDP + ATP <=> dZTP + ADP (R12853, EC 2.7.4.6). Catalysed by nucleoside-diphosphate kinase: NJAUSS_0878.
Deoxyguanosine <=> Guanine. Deoxyguanosine + Orthophosphate <=> Guanine + 2-Deoxy-D-ribose 1-phosphate (R01969, EC 2.4.2.1). Catalysed by purine-nucleoside phosphorylase: NJAUSS_1340; purine-nucleoside phosphorylase: NJAUSS_1339.
dGTP => Deoxyguanosine. dGTP + H2O <=> Deoxyguanosine + Triphosphate (R01856, EC 3.1.5.1). Catalysed by dGTPase: NJAUSS_0340.
GTP => Guanosine 3'-diphosphate 5'-triphosphate. ATP + GTP <=> AMP + Guanosine 3'-diphosphate 5'-triphosphate (R00429, EC 2.7.6.5). Catalysed by GTP diphosphokinase / guanosine-3',5'-bis(diphosphate) 3'-diphosphatase: NJAUSS_1927; GTP pyrophosphokinase: NJAUSS_0992.
Guanosine 3',5'-bis(diphosphate) <=> GDP. Guanosine 3',5'-bis(diphosphate) + H2O <=> GDP + Diphosphate (R00336, EC 3.1.7.2). Catalysed by GTP diphosphokinase / guanosine-3',5'-bis(diphosphate) 3'-diphosphatase: NJAUSS_1927.
GTP => dGTP. GTP + Formate <=> dGTP + CO2 + H2O (R11633, EC 1.1.98.6). Catalysed by ribonucleoside-triphosphate reductase (formate): NJAUSS_1946.
IDP <=> ITP. ATP + IDP <=> ADP + ITP (R00722, EC 2.7.4.6). Catalysed by nucleoside-diphosphate kinase: NJAUSS_0878.
ITP => IMP. ITP + H2O <=> IMP + Diphosphate (R00720, EC 3.6.1.66). Catalysed by XTP/dITP diphosphohydrolase: NJAUSS_1576.
ADP-ribose => D-Ribose 5-phosphate. ADP-ribose + H2O <=> AMP + D-Ribose 5-phosphate (R01054, EC 3.6.1.13, 3.6.1.-). Catalysed by ADP-ribose diphosphatase: NJAUSS_1462.
alpha-D-Ribose 1-phosphate <=> D-Ribose 5-phosphate (R01057, EC 5.4.2.2, 5.4.2.7). Catalysed by phosphoglucomutase: NJAUSS_0742; phosphopentomutase: NJAUSS_1342.
XTP => Xanthosine 5'-phosphate. XTP + H2O <=> Xanthosine 5'-phosphate + Diphosphate (R02720, EC 3.6.1.66). Catalysed by XTP/dITP diphosphohydrolase: NJAUSS_1576.
dIDP <=> dITP. ATP + dIDP <=> ADP + dITP (R03530, EC 2.7.4.6). Catalysed by nucleoside-diphosphate kinase: NJAUSS_0878.
dITP => 2'-Deoxyinosine 5'-phosphate. dITP + H2O <=> 2'-Deoxyinosine 5'-phosphate + Diphosphate (R03531, EC 3.6.1.66). Catalysed by XTP/dITP diphosphohydrolase: NJAUSS_1576.
2',3'-Cyclic AMP => 3'-AMP. 2',3'-Cyclic AMP + H2O <=> 3'-AMP (R03537, EC 3.1.4.16). Catalysed by 2',3'-cyclic-nucleotide 2'-phosphodiesterase / 3'-nucleotidase: NJAUSS_1928; 2',3'-cyclic-nucleotide 2'-phosphodiesterase / 3'-nucleotidase / 5'-nucleotidase: NJAUSS_0941.
3'-AMP => Adenosine. 3'-AMP + H2O <=> Adenosine + Orthophosphate (R01562, EC 3.1.3.6). Catalysed by 2',3'-cyclic-nucleotide 2'-phosphodiesterase / 3'-nucleotidase: NJAUSS_1928; 2',3'-cyclic-nucleotide 2'-phosphodiesterase / 3'-nucleotidase / 5'-nucleotidase: NJAUSS_0941.
2',3'-Cyclic GMP => Guanosine 3'-phosphate. 2',3'-Cyclic GMP + H2O <=> Guanosine 3'-phosphate (R05135, EC 3.1.4.16). Catalysed by 2',3'-cyclic-nucleotide 2'-phosphodiesterase / 3'-nucleotidase: NJAUSS_1928; 2',3'-cyclic-nucleotide 2'-phosphodiesterase / 3'-nucleotidase / 5'-nucleotidase: NJAUSS_0941.
Guanosine 3'-phosphate => Guanosine. Guanosine 3'-phosphate + H2O <=> Guanosine + Orthophosphate (R02148, EC 3.1.3.6). Catalysed by 2',3'-cyclic-nucleotide 2'-phosphodiesterase / 3'-nucleotidase: NJAUSS_1928; 2',3'-cyclic-nucleotide 2'-phosphodiesterase / 3'-nucleotidase / 5'-nucleotidase: NJAUSS_0941.

[Modules complete in this genome]
Adenine ribonucleotide biosynthesis, IMP => ADP,ATP (M00049)
Guanine ribonucleotide biosynthesis, IMP => GDP,GTP (M00050)
Deoxyribonucleotide biosynthesis, ADP/GDP/CDP/UDP => dATP/dGTP/dCTP/dUTP (M00053)
PRPP biosynthesis, ribose-5P => PRPP (M00005)
